One subsystem of SRR9222196.asm1 (Gibbons-Lab/2021_microbiome_course_data), a genome-scale metabolic model of an organism or community that the file does not name: 5 reactions and 3 genes.
The model file names no subsystems; reactions are grouped by the subsystem or pathway that their identifiers have in BiGG, VMH, KEGG or MetaCyc, so a group may be only a fragment of its pathway.

1. H2CPD
   4-Methyl-2-oxopentanoate + 2 H+ + NADH => (R)-2-hydroxyisocaproate + NAD+  (cytosol)

2. H2CT
   CoA + (R)-2-hydroxyisocaproate => (R)-2-hydroxyisocaproyl-CoA + H2O  (cytosol)
   Genes: k141_37_53

3. H2CD
   (R)-2-hydroxyisocaproyl-CoA + H+ => H2O + 2-Isocaprenoyl-CoA  (cytosol)
   Genes: k141_38_29

4. L2OA
   H+ + 2-Isocaprenoyl-CoA + NADH => 2-Isocaproyl-CoA + NAD+  (cytosol)
   Genes: k141_12_58

5. ICCT
   H2O + 2-Isocaproyl-CoA => CoA + H+ + Isocaproate  (cytosol)
   Genes: k141_37_53

Subsystem: Leucine Fermentation